SRR9220801.asm1 (Gibbons-Lab/2021_microbiome_course_data): Alternate Carbon Metabolism
Organism: an organism or community that the file does not name
208 reactions and 243 genes.
The model file names no subsystems; reactions are grouped by the subsystem or pathway that their identifiers have in BiGG, VMH, KEGG or MetaCyc, so a group may be only a fragment of its pathway.

1. S-Propane-1,2-diol facilitated transport
   (S)-Propane-1,2-diol [extracellular space] ⇌ (S)-Propane-1,2-diol [cytosol]
   Genes: k141_75_29

2. Lacaldehyde reductase (S-propane-1,2-diol forming), EC 1.1.1.77
   H+ + L-Lactaldehyde + NADH ⇌ (S)-Propane-1,2-diol + NAD+  (cytosol)
   Genes: k141_273_15 or k141_316_77

3. 1,3-propanediol dehydrogenase
   3-Hydroxypropanal + H+ + NADPH ⇌ 1,3-Propanediol + NADP+  (cytosol)
   Genes: k141_123_23

4. 2-dehydro-D-gluconate reductase (NADH)
   2-Dehydro-D-gluconate + H+ + NADH → D-Gluconate + NAD+  (cytosol)
   Genes: k141_240_20

5. 5-keto-D-gluconate 5-reductase
   D-Gluconate + NAD+ ⇌ 5-Dehydro-D-gluconate + H+ + NADH  (cytosol)
   Genes: k141_316_31 or k141_67_120

6. 5-dehydro-D-gluconate reductase, EC 1.1.1.69
   5-Dehydro-D-gluconate + H+ + NADPH → D-Gluconate + NADP+  (cytosol)
   Genes: k141_316_31 or k141_67_120

7. Gluconokinase, EC 2.7.1.12
   ATP + D-Gluconate → 6-Phospho-D-gluconate + ADP + H+  (cytosol)
   Genes: k141_222_97 or k141_67_122

8. Phosphogluconate phosphatase
   6-Phospho-D-gluconate + H2O → D-Gluconate + Phosphate  (cytosol)
   Genes: k141_171_33 or k141_67_34

9. L-idonate 5-dehydrogenase, EC 1.1.1.264, 1.1.1.366
   5-Dehydro-D-gluconate + H+ + NADH ⇌ L-Idonate + NAD+  (cytosol)

10. 2-dehydro-D-gluconate reductase (NADPH), EC 1.1.1.215
   2-Dehydro-D-gluconate + H+ + NADPH → D-Gluconate + NADP+  (cytosol)
   Genes: k141_240_20

11. 2hh24dd hydratase
   2-Hydroxyhepta-2-4-dienedioate + H2O → 2,4-Dihydroxyhept-2-enedioate  (cytosol)
   Genes: k141_273_9

12. 2,4-dihydroxyhept-2-ene-1,7-dioic acid aldolase, EC 4.1.2.52
   2,4-Dihydroxyhept-2-enedioate → Pyruvate + Succinic semialdehyde  (cytosol)
   Genes: k141_115_60

13. 2-dehydro-3-deoxy-6-phosphogalactonate aldolase, EC 4.1.2.21, 4.1.2.55
   2-Dehydro-3-deoxy-D-galactonate 6-phosphate ⇌ Glyceraldehyde 3-phosphate + Pyruvate  (cytosol)
   Genes: k141_220_16

14. Glyceraldehyde-3-phosphate phosphatase
   Glyceraldehyde 3-phosphate + H2O → D-Glyceraldehyde + Phosphate  (cytosol)
   Genes: k141_76_111

15. Alcohol dehydrogenase (glycerol), EC 1.1.1.21, 1.1.1.72
   D-Glyceraldehyde + H+ + NADH ⇌ Glycerol + NAD+  (cytosol)
   Genes: k141_123_23 or k141_148_22 or k141_156_10 or k141_249_24 or k141_253_2 or k141_264_11 or k141_264_13 or k141_273_15

16. Glycerol dehydrogenase, EC 1.1.1.6
   Glycerol + NAD+ → Dihydroxyacetone + H+ + NADH  (cytosol)
   Genes: k141_216_28 or k141_222_168 or k141_75_51

17. Dihydroxyacetone phosphotransferase, EC 2.7.1.121
   Dihydroxyacetone + Phosphoenolpyruvate → Dihydroxyacetone phosphate + Pyruvate  (cytosol)
   Genes: (k141_79_16 and k141_79_17) or (k141_288_14 and k141_79_16 and k141_79_17) or (k141_288_13 and k141_288_14 and k141_79_16 and k141_79_17 and k141_79_18)

18. Alkaline phosphatase, EC 3.1.3.1, 3.1.3.2
   Dihydroxyacetone phosphate + H2O → Dihydroxyacetone + Phosphate  (cytosol)
   Genes: k141_273_35 or k141_67_34

19. L-fuculose 1-phosphate aldolase, EC 4.1.2.17
   L-Fuculose 1-phosphate ⇌ Dihydroxyacetone phosphate + L-Lactaldehyde  (cytosol)
   Genes: k141_316_76 or k141_43_6 or k141_67_80

20. Glycerol-3-phosphate dehydrogenase (NADP), EC 1.1.1.94
   Glycerol 3-phosphate + NADP+ ⇌ Dihydroxyacetone phosphate + H+ + NADPH  (cytosol)
   Genes: k141_319_7

21. Rhamnulose-1-phosphate aldolase, EC 4.1.2.19
   L-Rhamnulose 1-phosphate ⇌ Dihydroxyacetone phosphate + L-Lactaldehyde  (cytosol)
   Genes: k141_75_3 or k141_75_5

22. Tagatose-bisphosphate aldolase, EC 4.1.2.40
   D-Tagatose 1,6-biphosphate ⇌ Dihydroxyacetone phosphate + Glyceraldehyde 3-phosphate  (cytosol)
   Genes: k141_89_2 or (k141_148_13 and k141_150_2) or (k141_148_13 and k141_89_9) or (k141_150_2 and k141_150_3) or (k141_89_2 and k141_89_9)

23. Lactaldehyde dehydrogenase, EC 1.2.1.22
   H2O + L-Lactaldehyde + NAD+ → 2 H+ + L-Lactate + NADH  (cytosol)
   Genes: k141_120_12 or k141_264_13 or k141_3_9 or k141_48_41

24. Lacaldehyde reductase (S-propane-1,2-diol forming)
   H+ + L-Lactaldehyde + NADPH → (S)-Propane-1,2-diol + NADP+  (cytosol)
   Genes: k141_63_13

25. Methylisocitrate lyase, EC 4.1.3.30
   Methylisocitrate ⇌ Pyruvate + Succinate  (cytosol)
   Genes: k141_86_13

26. 3-oxoacid CoA-transferase (Succinyl-CoA: 3-methylbutanoate)
   3-Methylbutanoic acid + Succinyl-CoA ⇌ Isovaleryl-CoA + Succinate  (cytosol)
   Genes: k141_90_4

27. 3-Methylbutanoyl-CoA:(acceptor) 2,3-oxidoreductase, EC 1.3.8.4, 1.3.8.7, 1.3.99.10
   FAD + Isovaleryl-CoA ⇌ 3-Methylbut-2-enoyl-CoA + FADH2  (cytosol)
   Genes: k141_184_72

28. Propanoyl-CoA: succinate CoA-transferase, EC 2.8.3.1
   Propanoyl-CoA + Succinate → Propionate (n-C3:0) + Succinyl-CoA  (cytosol)
   Genes: k141_90_4

29. Acetate-CoA ligase (ADP-forming), EC 6.2.1.13
   ATP + CoA + Propionate (n-C3:0) → ADP + Phosphate + Propanoyl-CoA  (cytosol)
   Genes: k141_43_135

30. 2-methylcitrate synthase, EC 2.3.3.5
   H2O + Oxaloacetate + Propanoyl-CoA → 2-Methylcitrate + CoA + H+  (cytosol)
   Genes: k141_125_167

31. 2-methylcitrate dehydratase, EC 4.2.1.79
   2-Methylcitrate → Cis-2-Methylaconitate + H2O  (cytosol)

32. 2-methylisocitrate dehydratase, EC 4.2.1.99
   Cis-2-Methylaconitate + H2O ⇌ Methylisocitrate  (cytosol)
   Genes: k141_125_110 or k141_302_19 or k141_48_12

33. Propanoyl-CoA:NADP+ 2-oxidoreductase, EC 1.3.1.-, 1.3.1.84
   NADP+ + Propanoyl-CoA ⇌ H+ + NADPH + Propenoyl-CoA  (cytosol)
   Genes: k141_148_22

34. Phosphate acetyltransferase, EC 2.3.1.222, 2.3.1.8
   Phosphate + Propanoyl-CoA → CoA + Propanoyl phosphate  (cytosol)
   Genes: k141_109_21 or k141_120_4 or k141_138_4

35. Propionate kinase, EC 2.7.2.15
   ADP + Propanoyl phosphate ⇌ ATP + Propionate (n-C3:0)  (cytosol)
   Genes: k141_109_20 or k141_120_9 or k141_214_81 or k141_89_23

36. Methylmalonyl-CoA mutase
   Succinyl-CoA → (S)-Methylmalonyl-CoA  (cytosol)
   Genes: k141_90_7

37. Methylmalonyl-CoA decarboxylase, EC 4.1.1.41, 4.1.1.9
   H+ + (S)-Methylmalonyl-CoA → CO2 + Propanoyl-CoA  (cytosol)
   Genes: k141_90_5

38. Methylmalonyl-CoA epimerase, EC 5.1.99.1
   (R)-Methylmalonyl-CoA ⇌ (S)-Methylmalonyl-CoA  (cytosol)

39. Methylmalonyl-CoA mutase, EC 5.4.99.2
   Succinyl-CoA → (R)-Methylmalonyl-CoA  (cytosol)
   Genes: k141_90_7

40. Glycerol kinase, EC 2.7.1.30
   ATP + Glycerol → ADP + Glycerol 3-phosphate + H+  (cytosol)
   Genes: k141_316_73 or k141_67_122 or k141_75_28

41. Glycerol-3-phosphatase, EC 3.1.3.2, 3.1.3.21
   Glycerol 3-phosphate + H2O → Glycerol + Phosphate  (cytosol)
   Genes: k141_109_17 or k141_125_57 or k141_226_33

42. 3-hydroxycinnamate hydroxylase, EC 1.14.13.127
   3-hydroxycinnamic acid + H+ + NADH + O2 → 2,3-dihydroxicinnamic acid + H2O + NAD+  (cytosol)
   Genes: k141_273_6

43. 2,3-dihydroxycinnamate 1,2-dioxygenase, EC 1.13.11.16
   2,3-dihydroxicinnamic acid + O2 → H+ + 2-hydroxy-6-ketononatrienedioate  (cytosol)
   Genes: k141_273_7

44. 2-hydroxy-6-ketononotrienedioate hydrolase, EC 3.7.1.14
   H2O + 2-hydroxy-6-ketononatrienedioate → Fumarate + H+ + 2-Oxopent-4-enoate  (cytosol)
   Genes: k141_273_8

45. 2-oxopent-4-enoate hydratase, EC 4.2.1.80
   H2O + 2-Oxopent-4-enoate → 4-Hydroxy-2-oxopentanoate  (cytosol)
   Genes: k141_273_9

46. 4-hydroxy-2-oxopentanoate aldolase, EC 4.1.2.n4, 4.1.3.39
   4-Hydroxy-2-oxopentanoate → Acetaldehyde + Pyruvate  (cytosol)
   Genes: k141_273_11

47. Aldehyde dehydrogenase (acetaldehyde, NAD), EC 1.2.1.3, 1.2.1.5
   Acetaldehyde + H2O + NAD+ → Acetate + 2 H+ + NADH  (cytosol)
   Genes: k141_120_12 or k141_264_13 or k141_288_43 or k141_48_41 or k141_67_4 or k141_76_92

48. Aldehyde dehydrogenase (acetaldehyde, NADP), EC 1.2.1.-, 1.2.1.4, 1.2.1.5
   Acetaldehyde + H2O + NADP+ → Acetate + 2 H+ + NADPH  (cytosol)
   Genes: k141_120_12 or k141_123_17 or k141_123_23 or k141_264_13 or k141_287_15 or k141_48_41 or k141_63_13

49. 3-(3-hydroxy-phenyl)propionate hydroxylase, EC 1.14.13.127
   3-(3-hydroxy-phenyl)propionate + H+ + NADH + O2 → 3-(2,3-Dihydroxyphenyl)propanoate + H2O + NAD+  (cytosol)
   Genes: k141_273_6

50. 2,3-dihydroxypheylpropionate 1,2-dioxygenase, EC 1.13.11.16
   3-(2,3-Dihydroxyphenyl)propanoate + O2 → H+ + 2-Hydroxy-6-oxonona-2,4-diene-1,9-dioate  (cytosol)
   Genes: k141_273_7

51. 2-hydroxy-6-ketonona-2,4-dienedioic acid hydrolase, EC 3.7.1.14
   H2O + 2-Hydroxy-6-oxonona-2,4-diene-1,9-dioate → H+ + 2-Oxopent-4-enoate + Succinate  (cytosol)
   Genes: k141_273_8

52. Alpha-amylase
   1,4-alpha-D-glucan → Maltohexaose  (cytosol)
   Genes: k141_214_107

53. Amylomaltase (maltohexaose), EC 2.4.1.25
   Maltose + Maltohexaose → D-Glucose + Maltoheptaose  (cytosol)
   Genes: k141_222_74

54. Xylose isomerase, EC 5.3.1.5
   D-Glucose ⇌ D-Fructose  (cytosol)
   Genes: k141_240_34

55. Hexokinase (D-fructose:ATP), EC 2.7.1.1, 2.7.1.4
   ATP + D-Fructose → ADP + D-Fructose 6-phosphate + H+  (cytosol)
   Genes: k141_148_17 or k141_273_46 or k141_310_6 or k141_76_66

56. Allulose 6-phosphate epimerase, EC 5.1.3.-
   Allulose 6-phosphate ⇌ D-Fructose 6-phosphate  (cytosol)
   Genes: k141_43_116

57. D-fructose 6-phosphate phosphatase
   D-Fructose 6-phosphate + H2O → D-Fructose + Phosphate  (cytosol)
   Genes: k141_109_17 or k141_125_57 or k141_220_12 or k141_67_34 or k141_98_58

58. Mannitol-1-phosphate 5-dehydrogenase, EC 1.1.1.17
   D-Mannitol 1-phosphate + NAD+ ⇌ D-Fructose 6-phosphate + H+ + NADH  (cytosol)
   Genes: k141_264_4

59. Mannose-6-phosphate isomerase, EC 5.3.1.8
   D-Mannose 6-phosphate ⇌ D-Fructose 6-phosphate  (cytosol)
   Genes: k141_210_44 or k141_28_2

60. Sorbitol-6-phosphate dehydrogenase, EC 1.1.1.140
   NAD+ + D-Sorbitol 6-phosphate ⇌ D-Fructose 6-phosphate + H+ + NADH  (cytosol)
   Genes: k141_67_44

61. Maltodextrin glucosidase (maltoheptaose), EC 3.2.1.20
   H2O + Maltoheptaose → D-Glucose + Maltohexaose  (cytosol)
   Genes: k141_125_61 or k141_246_12 or k141_291_13

62. Maltodextrin glucosidase (maltohexaose), EC 3.2.1.20
   H2O + Maltohexaose → D-Glucose + Maltopentaose  (cytosol)
   Genes: k141_125_61 or k141_246_12 or k141_291_13

63. Amylomaltase (maltopentaose), EC 2.4.1.25
   Maltose + Maltopentaose → D-Glucose + Maltohexaose  (cytosol)
   Genes: k141_222_74

64. Maltodextrin phosphorylase (maltohexaose), EC 2.4.1.1
   Maltohexaose + Phosphate ⇌ D-Glucose 1-phosphate + Maltopentaose  (cytosol)
   Genes: k141_222_75

65. Maltodextrin phosphorylase (maltopentaose), EC 2.4.1.1
   Maltopentaose + Phosphate ⇌ D-Glucose 1-phosphate + Maltotetraose  (cytosol)
   Genes: k141_222_75

66. Maltodextrin phosphorylase (maltoheptaose), EC 2.4.1.1
   Maltoheptaose + Phosphate ⇌ D-Glucose 1-phosphate + Maltohexaose  (cytosol)
   Genes: k141_222_75

67. Phosphoglucomutase, EC 5.4.2.2, 5.4.2.5, 5.4.2.8
   D-Glucose 1-phosphate ⇌ D-Glucose 6-phosphate  (cytosol)
   Genes: k141_210_45 or k141_222_169 or k141_226_20 or k141_319_11 or k141_44_47 or k141_48_53 or k141_67_34

68. Alpha,alpha-trehalose-phosphate synthase (UDP-forming), EC 2.4.1.15
   D-Glucose 6-phosphate + UDPglucose → H+ + Alpha,alpha'-Trehalose 6-phosphate + UDP  (cytosol)
   Genes: k141_214_80

69. Trehalose-6-phosphate hydrolase, EC 3.2.1.122, 3.2.1.93
   H2O + Alpha,alpha'-Trehalose 6-phosphate → D-Glucose 6-phosphate + D-Glucose  (cytosol)
   Genes: k141_246_12

70. Trehalose-phosphatase, EC 3.1.3.12
   H2O + Alpha,alpha'-Trehalose 6-phosphate → Phosphate + Trehalose  (cytosol)
   Genes: k141_214_80 or k141_214_81 or k141_48_52 or k141_89_23

71. Maltose trehalose isomerase, EC 5.4.99.16
   Trehalose ⇌ Maltose  (cytosol)
   Genes: k141_246_12 or k141_264_34

72. Amylomaltase (maltotriose), EC 2.4.1.25
   Maltose + Maltotriose → D-Glucose + Maltotetraose  (cytosol)
   Genes: k141_222_74

73. Amylomaltase (maltotetraose), EC 2.4.1.25
   Maltose + Maltotetraose → D-Glucose + Maltopentaose  (cytosol)
   Genes: k141_222_74

74. Maltodextrin glucosidase (maltopentaose), EC 3.2.1.20, 3.2.1.74
   H2O + Maltopentaose → D-Glucose + Maltotetraose  (cytosol)
   Genes: k141_125_61 or k141_246_12 or k141_291_13

75. Maltodextrin glucosidase (maltotetraose)
   H2O + Maltotetraose → D-Glucose + Maltotriose  (cytosol)
   Genes: k141_125_61 or k141_246_12 or k141_291_13

76. Maltodextrin glucosidase (maltotriose), EC 3.2.1.20
   H2O + Maltotriose → D-Glucose + Maltose  (cytosol)
   Genes: k141_125_61 or k141_246_12 or k141_291_13

77. Alpha,alpha-trehalase, EC 3.2.1.28
   H2O + Trehalose → 2 D-Glucose  (cytosol)
   Genes: k141_236_2 or k141_79_19

78. TREP
   Phosphate + Trehalose → D-Glucose 1-phosphate + D-Glucose  (cytosol)
   Genes: k141_48_52

79. UDPglucose--hexose-1-phosphate uridylyltransferase, EC 2.7.7.12
   Alpha-D-Galactose 1-phosphate + UDPglucose ⇌ D-Glucose 1-phosphate + UDPgalactose  (cytosol)
   Genes: k141_125_124

80. UDPglucose 4-epimerase, EC 5.1.3.2
   UDPglucose ⇌ UDPgalactose  (cytosol)
   Genes: k141_125_123 or k141_210_52 or k141_319_17

81. Alpha-amylase (periplasm)
   1,4-alpha-D-glucan → Maltohexaose  (periplasm)
   Genes: k141_264_34

82. Arbutin 6-phosphate glucohydrolase, EC 3.2.1.86
   Arbutin 6-phosphate + H2O → D-Glucose 6-phosphate + Hydroquinone  (cytosol)
   Genes: k141_114_24 or k141_67_55 or k141_76_104 or k141_90_24 or (k141_76_104 and k141_90_24)

83. N-acetylmuramate 6-phosphate hydrolase, EC 4.2.1.126
   N-acetylmuramate 6-phosphate + H2O → N-Acetyl-D-glucosamine 6-phosphate + D-Lactate  (cytosol)
   Genes: k141_288_25

84. N-acetylglucosamine-6-phosphate deacetylase, EC 3.5.1.25
   N-Acetyl-D-glucosamine 6-phosphate + H2O → Acetate + D-Glucosamine 6-phosphate  (cytosol)
   Genes: k141_226_31 or k141_89_4

85. Glucosamine-6-phosphate deaminase, EC 3.5.99.6
   D-Glucosamine 6-phosphate + H2O → D-Fructose 6-phosphate + Ammonium  (cytosol)
   Genes: k141_226_30 or k141_44_76

86. N-acetylmannosamine 6-phosphate epimerase, EC 5.1.3.9
   N-Acetyl-D-mannosamine 6-phosphate ⇌ N-Acetyl-D-glucosamine 6-phosphate  (cytosol)
   Genes: k141_44_5

87. N-Acetylneuraminate lyase, EC 4.1.3.3
   N-Acetylneuraminate → N-Acetyl-D-mannosamine + Pyruvate  (cytosol)
   Genes: k141_44_3

88. N-acetyl-D-mannosamine kinase, EC 2.7.1.60
   N-Acetyl-D-mannosamine + ATP → N-Acetyl-D-mannosamine 6-phosphate + ADP + H+  (cytosol)
   Genes: k141_44_6

89. Adenosine hydrolase, EC 3.2.2.1, 3.2.2.7, 3.2.2.8
   Adenosine + H2O → Adenine + D-Ribose  (cytosol)
   Genes: k141_184_81 or k141_218_30 or k141_226_47

90. Ribokinase, EC 2.7.1.15
   ATP + D-Ribose → ADP + H+ + Alpha-D-Ribose 5-phosphate  (cytosol)
   Genes: k141_224_26 or k141_73_6

91. Phosphopentomutase, EC 5.4.2.2, 5.4.2.7
   Alpha-D-Ribose 1-phosphate ⇌ Alpha-D-Ribose 5-phosphate  (cytosol)
   Genes: k141_134_29 or k141_210_45 or k141_222_37 or k141_44_47

92. Ribose 5-phosphate phosphatase
   H2O + Alpha-D-Ribose 5-phosphate → Phosphate + D-Ribose  (cytosol)
   Genes: k141_109_17 or k141_125_57 or k141_220_12 or k141_226_33 or k141_67_34

93. Alcohol dehydrogenase (butanol), EC 1.1.1.-
   Butanol + NAD+ ⇌ Butanal + H+ + NADH  (cytosol)
   Genes: k141_253_2 or k141_264_11

94. Aldehyde dehydrogenase (butanal, NAD)
   Butanal + H2O + NAD+ → Butyrate (n-C4:0) + 2 H+ + NADH  (cytosol)
   Genes: k141_48_41

95. Acetyl-CoA:butyrate-CoA transferase, EC 2.8.3.8
   Acetyl-CoA + Butyrate (n-C4:0) → Acetate + Butanoyl-CoA  (cytosol)
   Genes: k141_115_31 and k141_115_32

96. Aldehyde dehydrogenase (phenylacetaldehyde, NAD), EC 1.2.1.39, 1.2.1.5
   H2O + NAD+ + Phenylacetaldehyde ⇌ 2 H+ + NADH + Phenylacetic acid  (cytosol)
   Genes: k141_120_12 or k141_264_13 or k141_3_33 or k141_48_41

97. Aldehyde dehydrogenase (propanal, NADP)
   H2O + NADP+ + Propanal → 2 H+ + NADPH + Propionate (n-C3:0)  (cytosol)
   Genes: k141_123_23 or k141_264_13 or k141_63_13

98. Allose kinase, EC 2.7.1.55
   D-Allose + ATP → ADP + D-Allose 6-phosphate + H+  (cytosol)
   Genes: k141_43_117

99. Allose 6-phosphate isomerase, EC 5.3.1.6
   D-Allose 6-phosphate ⇌ Allulose 6-phosphate  (cytosol)
   Genes: k141_43_110

100. Allantoate amidohydrolase, EC 3.5.3.9
   Allantoate + 2 H2O + 2 H+ → CO2 + 2 Ammonium + (-)-Ureidoglycolate  (cytosol)
   Genes: k141_77_17 or k141_77_18

101. Altronate hydrolase, EC 4.2.1.7
   D-Altronate → 2-Dehydro-3-deoxy-D-gluconate + H2O  (cytosol)
   Genes: k141_254_7

102. 2-dehydro-3-deoxygluconokinase, EC 2.7.1.178, 2.7.1.45
   2-Dehydro-3-deoxy-D-gluconate + ATP → 2-Dehydro-3-deoxy-D-gluconate 6-phosphate + ADP + H+  (cytosol)
   Genes: k141_270_3 or k141_310_6 or k141_73_6

103. L-fucose isomerase, EC 5.3.1.3
   D Arabinose ⇌ D-Ribulose  (cytosol)
   Genes: k141_316_74

104. L-arabinose isomerase, EC 5.3.1.4, 5.3.1.5
   L-Arabinose ⇌ L-Ribulose  (cytosol)
   Genes: k141_184_49

105. L-ribulokinase (L-ribulose), EC 2.7.1.16
   ATP + L-Ribulose → ADP + H+ + L-Ribulose 5-phosphate  (cytosol)
   Genes: k141_184_48 or k141_316_73

106. L-ribulose-phosphate 4-epimerase, EC 5.1.3.4
   L-Ribulose 5-phosphate ⇌ D-Xylulose 5-phosphate  (cytosol)
   Genes: k141_184_50 or k141_222_43 or k141_264_22 or k141_43_6

107. L-ascorbate 6-phosphate lactonase, EC 3.1.1.-
   L-ascorbate-6-phosphate + H2O → 3-keto-L-gulonate-6-phosphate + H+  (cytosol)
   Genes: k141_43_12

108. 3-keto-L-gulonate 6-phosphate decarboxylase, EC 4.1.1.85
   3-keto-L-gulonate-6-phosphate + H+ → CO2 + L-Xylulose 5-phosphate  (cytosol)
   Genes: k141_264_24 or k141_43_8

109. L-xylulose 5-phosphate 3-epimerase, EC 5.-.-.-, 5.1.3.22
   L-Xylulose 5-phosphate → L-Ribulose 5-phosphate  (cytosol)
   Genes: k141_264_23 or k141_43_7

110. 6-phospho-beta-glucosidase
   6-Phospho-beta-D-glucosyl-(1,4)-D-glucose + H2O → D-Glucose 6-phosphate + D-Glucose  (cytosol)
   Genes: k141_114_24 or k141_67_55 or k141_76_104 or k141_90_24

111. 3,5-cyclic-nucleotide phosphodiesterase
   Cyclic diguanosine monophosphate + H2O → 5-Phosphoguanylyl(3->5)guanosine + H+  (cytosol)
   Genes: k141_115_30 or k141_138_46 or k141_205_13 or k141_210_11 or k141_310_5 or k141_310_9 or k141_48_22 or k141_76_8 or k141_9_1

112. Cinnamate dioxygenase, EC 1.14.12.19
   Trans-Cinnamate + H+ + NADH + O2 → Cis-3-(3-carboxyethenyl)-3,5-cyclohexadiene-1,2-diol + NAD+  (cytosol)
   Genes: k141_249_17 and k141_249_18 and k141_249_19 and k141_249_21

113. 2,3-dihydroxycinnamate dehydrogenase, EC 1.3.1.87
   Cis-3-(3-carboxyethenyl)-3,5-cyclohexadiene-1,2-diol + NAD+ → 2,3-dihydroxicinnamic acid + H+ + NADH  (cytosol)
   Genes: k141_249_20

114. Cytidine hydrolase, EC 3.2.2.3, 3.2.2.8
   Cytidine + H2O → Cytosine + D-Ribose  (cytosol)
   Genes: k141_184_81 or k141_218_30 or k141_226_47

115. 2,3-diaminopropionate amonnia lyase, EC 4.3.1.15
   2,3-diaminopropionate + H2O + H+ → 2 Ammonium + Pyruvate  (cytosol)

116. Diacetylchitobiose-6-phosphate hydrolase
   Diacetylchitobiose-6-phosphate + H2O → N-Acetyl-D-glucosamine 6-phosphate + N-Acetyl-D-glucosamine  (cytosol)
   Genes: k141_76_104

117. 2,5-diketo-D-gluconate reductase
   2,5-diketo-D-gluconate + H+ + NADPH → 2-Dehydro-L-gulonate + NADP+  (cytosol)
   Genes: k141_123_24 or k141_299_91

118. 2-Dehydro-L-gulonate reductase to gluconate (NADH)
   2-Dehydro-L-gulonate + H+ + NADH → D-Gluconate + NAD+  (cytosol)
   Genes: k141_240_20

119. 2-Dehydro-L-gulonate reductase to gluconate (NADPH)
   2-Dehydro-L-gulonate + H+ + NADPH → D-Gluconate + NADP+  (cytosol)
   Genes: k141_240_20

120. 2-dehydro-L-gulonate reductase (NADH)
   2-Dehydro-L-gulonate + H+ + NADH → L-Idonate + NAD+  (cytosol)
   Genes: k141_240_20

121. 2-dehydro-L-gulonate reductase (NADPH)
   2-Dehydro-L-gulonate + H+ + NADPH → L-Idonate + NADP+  (cytosol)
   Genes: k141_240_20

122. 2,5-diketo-D-gluconate reductase (NADH)
   2,5-diketo-D-gluconate + H+ + NADH → 5-Dehydro-D-gluconate + NAD+  (cytosol)
   Genes: k141_240_20

123. 2,5-diketo-D-gluconate reductase (NADPH), EC 1.1.1.215
   2,5-diketo-D-gluconate + H+ + NADPH → 5-Dehydro-D-gluconate + NADP+  (cytosol)
   Genes: k141_240_20

124. Deoxyribokinase, EC 2.7.1.15
   ATP + Deoxyribose → 2-Deoxy-D-ribose 5-phosphate + ADP + H+  (cytosol)
   Genes: k141_224_26 or k141_73_6

125. Deoxyribose-phosphate aldolase, EC 4.1.2.4
   2-Deoxy-D-ribose 5-phosphate → Acetaldehyde + Glyceraldehyde 3-phosphate  (cytosol)
   Genes: k141_134_31

126. Phosphopentomutase 2 (deoxyribose), EC 5.4.2.7
   2-Deoxy-D-ribose 1-phosphate ⇌ 2-Deoxy-D-ribose 5-phosphate  (cytosol)
   Genes: k141_134_29

127. D(-)-tartrate dehydratase, EC 4.2.1.81
   D-tartrate → H2O + Oxaloacetate  (cytosol)
   Genes: k141_28_1 or k141_43_79 or k141_67_112

128. D-fructose 1-phosphate phosphatase
   D-Fructose 1-phosphate + H2O → D-Fructose + Phosphate  (cytosol)
   Genes: k141_109_17 or k141_125_57 or k141_220_12 or k141_67_34

129. L-fucose isomerase, EC 5.3.1.3
   L-Fucose ⇌ L-fuculose  (cytosol)
   Genes: k141_316_74

130. L-fuculokinase, EC 2.7.1.51
   ATP + L-fuculose → ADP + L-Fuculose 1-phosphate + H+  (cytosol)
   Genes: k141_316_73

131. Beta-fructofuranosidase, EC 3.2.1.26
   H2O + Sucrose 6-phosphate → D-Fructose + D-Glucose 6-phosphate  (cytosol)

132. Fructose-1-phosphate kinase, EC 2.7.1.56
   ATP + D-Fructose 1-phosphate → ADP + D-Fructose 1,6-bisphosphate + H+  (cytosol)
   Genes: k141_205_22

133. Glycerol-2-phosphate phosphatase, EC 3.1.3.19
   Glycerol 2-phosphate + H2O → Glycerol + Phosphate  (cytosol)
   Genes: k141_249_12

134. Glycerol 2-phosphate phosphatase (periplasmic), EC 3.1.3.19
   Glycerol 2-phosphate + H2O → Glycerol + Phosphate  (periplasm)
   Genes: k141_273_35 or k141_78_17

135. Galactarate dehydratase, EC 4.2.1.42
   D-Galactarate → 5-Dehydro-4-deoxy-D-glucarate + H2O  (cytosol)
   Genes: k141_75_66 or k141_89_13

136. 5-dehydro-4-deoxyglucarate aldolase, EC 4.1.2.20
   5-Dehydro-4-deoxy-D-glucarate → 2-Hydroxy-3-oxopropanoate + Pyruvate  (cytosol)
   Genes: k141_89_15

137. Hydroxypyruvate isomerase, EC 5.3.1.22
   Hydroxypyruvate ⇌ 2-Hydroxy-3-oxopropanoate  (cytosol)
   Genes: k141_287_6 or k141_67_81

138. Tartronate semialdehyde reductase, EC 1.1.1.60
   2-Hydroxy-3-oxopropanoate + H+ + NADH ⇌ (R)-Glycerate + NAD+  (cytosol)
   Genes: k141_287_5 or k141_89_16

139. L-galactonate oxidoreductase, EC 1.1.1.
   L-Galactonate + NAD+ → H+ + NADH + D-Tagaturonate  (cytosol)
   Genes: k141_134_54

140. Glucuronate isomerase (D-galacturonate), EC 5.3.1.12
   D-Galacturonate ⇌ D-Tagaturonate  (cytosol)
   Genes: k141_254_6

141. Tagaturonate reductase, EC 1.1.1.58
   D-Altronate + NAD+ ⇌ H+ + NADH + D-Tagaturonate  (cytosol)
   Genes: k141_114_12

142. Galactonate dehydratase, EC 4.2.1.140, 4.2.1.6
   D-Galactonate → 2-Dehydro-3-deoxy-D-galactonate + H2O  (cytosol)
   Genes: k141_220_17

143. 2-dehydro-3-deoxygalactonokinase, EC 2.7.1.178, 2.7.1.58
   2-Dehydro-3-deoxy-D-galactonate + ATP → 2-Dehydro-3-deoxy-D-galactonate 6-phosphate + ADP + H+  (cytosol)
   Genes: k141_220_15

144. Aldose-1-epimerase, EC 5.1.3.3
   Beta D-Galactose → D-Galactose  (periplasm)
   Genes: k141_125_126

145. A-galactosidase (melibiose), EC 3.2.1.22
   H2O + Melibiose → D-Galactose + D-Glucose  (cytosol)
   Genes: k141_125_61 or k141_291_13 or k141_43_81

146. Galactokinase, EC 2.7.1.6
   ATP + D-Galactose ⇌ ADP + Alpha-D-Galactose 1-phosphate + H+  (cytosol)
   Genes: k141_125_125 or k141_210_48

147. Glucarate dehydratase, EC 4.2.1.40
   D-Glucarate → 5-Dehydro-4-deoxy-D-glucarate + H2O  (cytosol)
   Genes: k141_316_88 or k141_316_89

148. Galactitol-1-phosphate dehydrogenase, EC 1.1.1.251
   Galactitol 1-phosphate + NAD+ ⇌ H+ + NADH + D-Tagatose 6-phosphate  (cytosol)
   Genes: k141_122_32 or k141_210_3 or k141_319_15 or k141_78_22

149. Phosphofructokinase, EC 2.7.1.11, 2.7.1.144, 2.7.1.56
   ATP + D-Tagatose 6-phosphate → ADP + H+ + D-Tagatose 1,6-biphosphate  (cytosol)
   Genes: k141_150_2 or k141_75_18 or k141_76_115

150. Glycolate oxidase
   Glycolate + Ubiquinone-8 → Glyoxylate + Ubiquinol-8  (cytosol)
   Genes: k141_24_7 or (k141_24_5 and k141_24_6 and k141_24_7)

151. Glycolate oxidase
   Glycolate + Menaquinone 8 → Glyoxylate + Menaquinol 8  (cytosol)
   Genes: k141_24_7 or (k141_24_5 and k141_24_6 and k141_24_7)

152. Glycolate oxidase
   2-Demethylmenaquinone 8 + Glycolate → 2-Demethylmenaquinol 8 + Glyoxylate  (cytosol)
   Genes: k141_24_7 or (k141_24_5 and k141_24_6 and k141_24_7)

153. 3-phosphohydroxypyruvate phosphatase
   3-Phosphohydroxypyruvate + H2O → Hydroxypyruvate + Phosphate  (cytosol)
   Genes: k141_76_26

154. Hydroxypyruvate reductase (NADH), EC 1.1.1.26, 1.1.1.29, 1.1.1.81
   H+ + Hydroxypyruvate + NADH → (R)-Glycerate + NAD+  (cytosol)
   Genes: k141_238_4 or k141_240_20 or k141_245_112 or k141_316_62 or k141_90_14

155. Hydroxypyruvate reductase (NADPH), EC 1.1.1.79, 1.1.1.81
   H+ + Hydroxypyruvate + NADPH → (R)-Glycerate + NADP+  (cytosol)
   Genes: k141_240_20 or k141_245_112 or k141_90_14

156. Myo-Inositol:oxygen oxidoreductase, EC 1.13.99.1
   Myo-Inositol + O2 ⇌ D-Glucuronate + H2O + H+  (cytosol)
   Genes: k141_222_154

157. Glucuronate isomerase (D-glucuronate), EC 5.3.1.12
   D-Glucuronate ⇌ D-Fructuronate  (cytosol)
   Genes: k141_254_6

158. Mannonate oxidoreductase, EC 1.1.1.57
   D-Mannonate + NAD+ ⇌ D-Fructuronate + H+ + NADH  (cytosol)
   Genes: k141_114_39 or k141_244_13

159. B-galactosidase, EC 3.2.1.108, 3.2.1.23
   H2O + Lactose → D-Galactose + D-Glucose  (cytosol)
   Genes: k141_273_3 or k141_35_3 or k141_68_17

160. B-galactosidase, EC 3.2.1.108, 3.2.1.23
   H2O + Lactose → D-Galactose + D-Glucose  (periplasm)
   Genes: k141_68_17

161. Lyxose isomerase, EC 5.3.1.-
   L-Lyxose → L-Xylulose  (cytosol)
   Genes: k141_75_4

162. L-xylulokinase, EC 2.7.1.53
   ATP + L-Xylulose → ADP + H+ + L-Xylulose 5-phosphate  (cytosol)
   Genes: k141_184_48 or k141_264_25

163. Malate decarboxylating oxidoreductase (decarboxylating), EC 1.1.1.83
   D-Malate + NAD+ → CO2 + NADH + Pyruvate  (cytosol)
   Genes: k141_76_39

164. 2-O-alpha-mannosyl-6-phosphate-D-glycerate hydrolase, EC 3.2.1.170
   H2O + 2(alpha-D-Mannosyl-6-phosphate)-D-glycerate → (R)-Glycerate + D-Mannose 6-phosphate  (cytosol)

165. Mannose 6-phosphate phosphatase
   H2O + D-Mannose 6-phosphate → D-Mannose + Phosphate  (cytosol)
   Genes: k141_125_57 or k141_220_12 or k141_76_111 or k141_98_58

166. Hexokinase (D-mannose:ATP), EC 2.7.1.1, 2.7.1.7
   ATP + D-Mannose → ADP + H+ + D-Mannose 6-phosphate  (cytosol)
   Genes: k141_245_26 or k141_273_46

167. Phosphomannomutase, EC 5.4.2.8
   D-Mannose 1-phosphate ⇌ D-Mannose 6-phosphate  (cytosol)
   Genes: k141_210_45 or k141_44_47

168. 1-O-Methyl-Beta-D-glucuronidase
   H2O + 1-O-methyl-Beta-D-glucuronate → D-Glucuronate + Methanol  (cytosol)
   Genes: k141_154_81

169. Alcohol dehydrogenase (methanol), EC 1.1.1.244
   Methanol + NAD+ ⇌ Formaldehyde + H+ + NADH  (cytosol)
   Genes: k141_264_11 or k141_273_15 or k141_76_106

170. D-mannonate hydrolyase, EC 4.2.1.8
   D-Mannonate → 2-Dehydro-3-deoxy-D-gluconate + H2O  (cytosol)
   Genes: k141_244_12

171. 2-Oxobutanoate formate lyase, EC 2.3.1.54
   2-Oxobutanoate + CoA → Formate + Propanoyl-CoA  (cytosol)
   Genes: k141_120_15 or k141_249_60 or k141_45_6 or (k141_120_15 and k141_120_16) or (k141_120_16 and k141_75_56) or (k141_45_6 and k141_45_7) or (k141_45_7 and k141_89_24) or (k141_249_60 and k141_45_6 and k141_45_7)

172. Formyl-CoA Transferase, EC 2.8.3.16
   Formyl-CoA(4-) + Oxalate ⇌ Formate + Oxalyl-CoA  (cytosol)
   Genes: k141_162_2

173. Oxalyl-CoA decarboxylase, EC 4.1.1.8
   H+ + Oxalyl-CoA → CO2 + Formyl-CoA(4-)  (cytosol)
   Genes: k141_162_1

174. Ring 1,2-phenylacetyl-CoA epoxidase (NADPH)
   H+ + NADPH + O2 + Phenylacetyl-CoA → H2O + NADP+ + Ring 1,2-epoxyphenylacetyl-CoA  (cytosol)
   Genes: k141_125_4

175. Ring 1,2-epoxyphenylacetyl-CoA isomerase (oxepin-CoA forming)
   Ring 1,2-epoxyphenylacetyl-CoA ⇌ 2-oxepin-2(3H)-ylideneacetyl-CoA  (cytosol)
   Genes: k141_115_78

176. Oxepin-CoA hydrolase/ 3-oxo-5,6-dehydrosuberyl-CoA semialdehyde dehydrogenase (NADP+)
   2-oxepin-2(3H)-ylideneacetyl-CoA + 2 H2O + NADP+ → 3-oxo-5,6-dehydrosuberyl-CoA + 2 H+ + NADPH  (cytosol)

177. 3-oxo-5,6-dehydrosuberyl-CoA thiolase, EC 2.3.1.223
   3-oxo-5,6-dehydrosuberyl-CoA + CoA → 2,3-dehydroadipyl-CoA + Acetyl-CoA  (cytosol)
   Genes: k141_98_90 or (k141_115_78 and k141_98_90)

178. 2,3-dehydroadipyl-CoA hydratase, EC 4.2.1.17
   2,3-dehydroadipyl-CoA + H2O ⇌ (3S)-3-Hydroxyadipyl-CoA  (cytosol)
   Genes: k141_109_68 or k141_184_75 or k141_98_91

179. Acetyl-CoA:acetoacetyl-CoA transferase, EC 2.8.3.8, 2.8.3.9
   Acetoacetate + Acetyl-CoA → Acetoacetyl-CoA + Acetate  (cytosol)
   Genes: k141_154_2 or (k141_115_31 and k141_115_32)

180. Acetyl-CoA:hexanoate-CoA transferase, EC 2.8.3.8
   Acetyl-CoA + Hexanoate (n-C6:0) → Acetate + Hexanoyl-CoA (n-C6:0CoA)  (cytosol)
   Genes: k141_115_31 and k141_115_32

181. Phytase (periplasm)
   6 H2O + Myo-Inositol hexakisphosphate → Myo-Inositol + 6 Phosphate  (periplasm)
   Genes: k141_245_146

182. Propane-1,2-diol:NADP+ 1-oxidoreductase, EC 1.1.1
   H+ + D-Lactaldehyde + NADPH → (R)-Propane-1,2-diol + NADP+  (cytosol)
   Genes: k141_123_24 or k141_63_13

183. Phenylpropanoate Dioxygenase, EC 1.14.12.19
   H+ + NADH + O2 + Phenylpropanoate → Cis-3-(3-carboxyethyl)-3,5-cyclohexadiene-1,2-diol + NAD+  (cytosol)
   Genes: k141_249_17 and k141_249_18 and k141_249_19 and k141_249_21

184. 2,3-dihydroxyphenylpropionate dehydrogenase, EC 1.3.1.87
   Cis-3-(3-carboxyethyl)-3,5-cyclohexadiene-1,2-diol + NAD+ → 3-(2,3-Dihydroxyphenyl)propanoate + H+ + NADH  (cytosol)
   Genes: k141_249_20

185. Ribose 5-phosphate phosphatase
   H2O + Alpha-D-Ribose 5-phosphate → Phosphate + D-Ribose  (periplasm)
   Genes: k141_273_35 or k141_78_17

186. L-rhamnose isomerase, EC 5.3.1.14
   L-Rhamnose ⇌ L-Rhamnulose  (cytosol)
   Genes: k141_75_4

187. Rhamnulokinase, EC 2.7.1.5
   ATP + L-Rhamnulose → ADP + H+ + L-Rhamnulose 1-phosphate  (cytosol)
   Genes: k141_75_5

188. Ribulose-5-Phosphate Phosphatase
   H2O + D-Ribulose 5-phosphate → Phosphate + D-Ribulose  (cytosol)
   Genes: k141_109_17

189. Sucrose hydrolyzing enzyme, EC 2.4.1.10, 2.4.1.4, 2.4.1.9, 3.2.1.10, 3.2.1.20, 3.2.1.26, 3.2.1.48
   H2O + Sucrose → D-Fructose + D-Glucose  (cytosol)
   Genes: k141_246_12

190. D Tagatose 1 phosphate kinase
   ATP + D-Tagatose-1-phosphate → ADP + 3 H+ + D-Tagatose 1,6-biphosphate  (cytosol)
   Genes: k141_76_115

191. L(+)-tartrate dehydratase, EC 4.2.1.32
   L-tartrate → H2O + Oxaloacetate  (cytosol)
   Genes: k141_35_17 and k141_35_18

192. Taurine dioxygenase, EC 1.14.11.17
   2-Oxoglutarate + O2 + Taurine → Aminoacetaldehyde + CO2 + H+ + Sulfite + Succinate  (cytosol)
   Genes: k141_273_23

193. Alpha,alpha-trehalase (periplasm), EC 3.2.1.28
   H2O + Trehalose → 2 D-Glucose  (periplasm)
   Genes: k141_79_19

194. UDP-N-acetyl-D-galactosamine pyrophosphohydrolase (periplasm), EC 3.6.1.45
   H2O + UDP-N-acetyl-D-galactosamine → N-Acetyl-D-galactosamine 1-phosphate + 2 H+ + UMP  (periplasm)
   Genes: k141_230_3

195. N-acetyl-D-galactosamine 1-phosphatase (periplasm), EC 3.1.3.10
   N-Acetyl-D-galactosamine 1-phosphate + H2O → N-Acetyl-D-galactosamine + Phosphate  (periplasm)

196. UDP-N-acetyl-D-glucosamine pyrophosphohydrolase (periplasm), EC 3.6.1.45
   H2O + UDP-N-acetyl-D-glucosamine → N-Acetyl-D-glucosamine 1-phosphate + 2 H+ + UMP  (periplasm)
   Genes: k141_230_3

197. UDPgalactose pyrophosphohydrolase, EC 3.6.1.45
   H2O + UDPgalactose → Alpha-D-Galactose 1-phosphate + 2 H+ + UMP  (periplasm)
   Genes: k141_230_3

198. D-galactose 1-phosphatase, EC 3.1.3.94
   Alpha-D-Galactose 1-phosphate + H2O → D-Galactose + Phosphate  (periplasm)
   Genes: k141_245_133

199. UDPglucose pyrophosphohydrolase, EC 3.6.1.45, 3.6.1.8, 3.6.1.9
   H2O + UDPglucose → D-Glucose 1-phosphate + 2 H+ + UMP  (periplasm)
   Genes: k141_230_3

200. UDP-D-glucuronate pyrophosphohydrolase (periplasm)
   H2O + UDP-D-glucuronate → D-Glucuronate 1-phosphate + 2 H+ + UMP  (periplasm)
   Genes: k141_230_3

201. Uridine hydrolase, EC 3.2.2.3
   H2O + Uridine → D-Ribose + Uracil  (cytosol)
   Genes: k141_184_81 or k141_218_30 or k141_226_47

202. Acyl-CoA dehydrogenase (pentanoyl-CoA)
   FAD + Pentanoyl-CoA ⇌ FADH2 + Pent-2-enoyl-CoA  (cytosol)
   Genes: k141_184_72 or k141_299_80

203. Xylose isomerase, EC 5.3.1.5
   D-Xylose ⇌ D-Xylulose  (cytosol)
   Genes: k141_240_34

204. Xylulokinase, EC 2.7.1.17
   ATP + D-Xylulose → ADP + H+ + D-Xylulose 5-phosphate  (cytosol)
   Genes: k141_184_48 or k141_240_33

205. Gamma-glutamyl-gamma aminobutyric acid dehydrogenase, EC 1.2.1.-
   Gamma-glutamyl-gamma-butyraldehyde + H2O + NADP+ ⇌ Gamma-glutamyl-gamma aminobutyric acid + 2 H+ + NADPH  (cytosol)
   Genes: k141_48_41

206. Gamma-glutamyl-gamma-aminobutyric acid hydrolase, EC 3.5.1.94
   Gamma-glutamyl-gamma aminobutyric acid + H2O → 4-Aminobutanoate + L-Glutamate  (cytosol)
   Genes: k141_48_39

207. Gamma glutamyl putrescine synthase, EC 6.3.1.11
   ATP + L-Glutamate + Putrescine → ADP + Gamma-glutamyl-putrescine + H+ + Phosphate  (cytosol)
   Genes: k141_48_38

208. Gamma glutamyl putrescine oxidase
   Gamma-glutamyl-putrescine + H2O + O2 → Gamma-glutamyl-gamma-butyraldehyde + Hydrogen peroxide + Ammonium  (cytosol)
   Genes: k141_48_42

Genes: k141_75_29, k141_123_23, k141_240_20, k141_273_9, k141_273_6, k141_316_31, k141_67_120, k141_214_107, k141_264_34, k141_114_24, k141_67_55, k141_76_104, k141_90_24, k141_154_2, k141_115_31, k141_115_32, k141_43_135, k141_288_25, k141_44_3, k141_184_81, k141_218_30, k141_226_47, k141_226_31, k141_89_4, k141_264_11, k141_273_15, k141_76_106, k141_148_22, k141_156_10, k141_249_24, k141_253_2, k141_264_13, k141_120_12, k141_3_33, k141_48_41, k141_288_43, k141_67_4, k141_76_92, k141_123_17, k141_287_15, k141_63_13, k141_273_35, k141_67_34, k141_43_117, k141_43_110, k141_77_17, k141_77_18, k141_43_116, k141_254_7, k141_222_74, k141_44_5, k141_44_6, k141_316_74, k141_184_49, k141_43_12, k141_115_30, k141_138_46, k141_205_13, k141_210_11, k141_310_5, k141_310_9, k141_48_22, k141_76_8, k141_9_1, k141_249_17, k141_249_18, k141_249_19, k141_249_21, k141_220_15, k141_270_3, k141_310_6, k141_73_6, k141_220_16, k141_109_68, k141_184_75, k141_98_91, k141_79_16, k141_79_17, k141_288_14, k141_288_13, k141_79_18, k141_249_20, k141_273_7, k141_115_60, k141_123_24, k141_299_91, k141_224_26, k141_134_31, k141_28_1, k141_43_79, k141_67_112, k141_109_17, k141_125_57, k141_220_12, k141_98_58, k141_316_73, k141_316_76, k141_43_6, k141_67_80, k141_162_2, k141_205_22, k141_249_12, k141_78_17, k141_319_7, k141_226_33, k141_226_30, k141_44_76, k141_245_133, k141_75_66, k141_89_13, k141_134_54, k141_220_17, k141_125_125, k141_210_48, k141_125_126, k141_125_61, k141_291_13, k141_43_81, k141_76_111, k141_48_39, k141_48_42, k141_48_38, k141_89_15, k141_316_88, k141_316_89, k141_122_32, k141_210_3, k141_319_15, k141_78_22, k141_216_28, k141_222_168, k141_75_51, k141_24_7, k141_24_5, k141_24_6, k141_67_122, k141_75_28, k141_222_97, k141_171_33, k141_254_6, k141_245_26, k141_273_46, k141_148_17, k141_76_66, k141_273_8, k141_273_11, k141_287_6, k141_67_81, k141_76_26, k141_238_4, k141_245_112, k141_316_62, k141_90_14, k141_222_154, k141_264_24, k141_43_8, k141_273_3, k141_35_3, k141_68_17, k141_3_9, k141_316_77, k141_75_4, k141_264_4, k141_76_39, k141_210_44, k141_28_2, k141_114_39, k141_244_13, k141_184_72, k141_86_13, k141_125_167, k141_154_81, k141_125_110, k141_302_19, k141_48_12, k141_246_12, k141_222_75, k141_90_5, k141_90_7, k141_244_12, k141_120_15, k141_249_60, k141_45_6, k141_120_16, k141_75_56, k141_45_7, k141_89_24, k141_90_4, k141_162_1, k141_98_90, k141_115_78, k141_125_4, k141_150_2, k141_75_18, k141_76_115, k141_210_45, k141_222_169, k141_226_20, k141_319_11, k141_44_47, k141_48_53, k141_245_146, k141_109_20, k141_120_9, k141_214_81, k141_89_23, k141_134_29, k141_222_37, k141_109_21, k141_120_4, k141_138_4, k141_184_48, k141_184_50, k141_222_43, k141_264_22, k141_75_5, k141_75_3, k141_67_44, k141_114_12, k141_35_17, k141_35_18, k141_273_23, k141_89_2, k141_148_13, k141_89_9, k141_150_3, k141_214_80, k141_48_52, k141_236_2, k141_79_19, k141_287_5, k141_89_16, k141_230_3, k141_125_123, k141_210_52, k141_319_17, k141_125_124, k141_299_80, k141_264_23, k141_43_7, k141_240_34, k141_240_33, k141_264_25